Tyrosine metabolism in Enterococcus faecalis 7330948 5
Subsystem of AGORA2 Enterococcus faecalis 7330948 5, a genome-scale metabolic model of Enterococcus faecalis 7330948 5, version 2.01. It holds 5 reactions and 6 genes.

1. 3-Hydroxy-L-Tyrosine Carboxy-Lyase, EC 4.1.1.28
   L-dopa + proton -> Carbon dioxide + Dopamine  (cytosol)
   Genes: 1151204.3.1694.peg

2. prephenate dehydrogenase, EC 1.3.1.12
   Nicotinamide adenine dinucleotide + Prephenate -> 3-(4-hydroxyphenyl)pyruvate + Carbon dioxide + Nicotinamide adenine dinucleotide - reduced  (cytosol)
   Genes: 1151204.3.433_15.peg

3. Tyrosine Transaminase, EC 2.6.1.1, 2.6.1.5, 2.6.1.57, 2.6.1.9
   2-Oxoglutarate + L-tyrosine <-> 3-(4-hydroxyphenyl)pyruvate + L-glutamate  (cytosol)
   Genes: 1151204.3.1002_21.peg or 1151204.3.1936_21.peg or 1151204.3.595_18.peg

4. PrephenateNADP+ oxidoreductase(decarboxylating), EC 1.3.1.13
   Nicotinamide adenine dinucleotide phosphate + Prephenate -> 3-(4-hydroxyphenyl)pyruvate + Carbon dioxide + Nicotinamide adenine dinucleotide phosphate - reduced  (cytosol)
   Genes: QA3_RS05585

5. L-Tyrosine Carboxy-Lyase, EC 4.1.1.25, 4.1.1.28
   proton + L-tyrosine -> Carbon dioxide + Tyramine  (cytosol)
   Genes: 1151204.3.1694.peg